Pathway: Arginine and proline metabolism - Corynebacterium pseudotuberculosis I19
KEGG pathway cpx00330
Organism: Corynebacterium pseudotuberculosis I19 (Prokaryotes > Bacteria > Actinomycetota > Corynebacterium)
The steps and any description are KEGG's general ones. This genome's genes are matched to them by orthology.
Class: Metabolism > Amino acid metabolism

Proline biosynthesis, glutamate => proline (module M00015, complete in this genome)
1. L-Glutamate => L-Glutamyl 5-phosphate. ATP + L-Glutamate <=> ADP + L-Glutamyl 5-phosphate (R00239, EC 2.7.2.11). Catalysed by glutamate 5-kinase: CPI19_03545.
2. L-Glutamyl 5-phosphate => L-Glutamate 5-semialdehyde. L-Glutamate 5-semialdehyde + Orthophosphate + NADP+ <=> L-Glutamyl 5-phosphate + NADPH + H+ (R03313, EC 1.2.1.41). Catalysed by glutamate-5-semialdehyde dehydrogenase: CPI19_03565.
3. L-Glutamate 5-semialdehyde <=> (S)-1-Pyrroline-5-carboxylate. L-Glutamate 5-semialdehyde <=> (S)-1-Pyrroline-5-carboxylate + H2O (R03314). Non-enzymatic.
4. (S)-1-Pyrroline-5-carboxylate <=> L-Proline. L-Proline + NADP+ <=> (S)-1-Pyrroline-5-carboxylate + NADPH + H+ (R01251, EC 1.5.1.2). Catalysed by pyrroline-5-carboxylate reductase: proC (CPI19_01355).

Further reactions
  (S)-1-Pyrroline-5-carboxylate <=> L-Proline. L-Proline + NAD+ <=> (S)-1-Pyrroline-5-carboxylate + NADH + H+ (R01248, EC 1.5.1.2). Catalysed by pyrroline-5-carboxylate reductase: proC.
  L-1-Pyrroline-3-hydroxy-5-carboxylate => Hydroxyproline. Hydroxyproline + NAD+ <=> L-1-Pyrroline-3-hydroxy-5-carboxylate + NADH + H+ (R03291, EC 1.5.1.2). Catalysed by pyrroline-5-carboxylate reductase: proC.
  L-1-Pyrroline-3-hydroxy-5-carboxylate => Hydroxyproline. Hydroxyproline + NADP+ <=> L-1-Pyrroline-3-hydroxy-5-carboxylate + NADPH + H+ (R03293, EC 1.5.1.2). Catalysed by pyrroline-5-carboxylate reductase: proC.
  Peptide => L-Proline. Peptide + H2O <=> L-Proline + Peptide (R00135, EC 3.4.11.5). Catalysed by proline iminopeptidase: pip (CPI19_08025).

Modules complete in this genome
  Proline biosynthesis, glutamate => proline (M00015)
